# ABC transporters - Cutibacterium acnes 266
KEGG pathway paw02010
Organism: Cutibacterium acnes 266 (Prokaryotes > Bacteria > Actinomycetota > Cutibacterium)
Projected from a reference pathway through KEGG orthologs, so not all of it need apply to this organism.
Class: Environmental Information Processing > Membrane transport

[Interactions and regulation (reference wiring, genes placed by orthology)]
- Orthophosphate is linked to the complex of pstB + pstA + pstC + pstS (relation type not given).
- Molybdate is linked to the complex of modC + modA (relation type not given).
- Maltose/Maltodextrin is linked to PAZ_c04090 [msmX] (relation type not given).
- Betaine/Choline/L-Proline is linked to the complex of proV + proW + PAZ_c15620 [proX]/PAZ_c21060 [proX] (relation type not given).
- Betaine/Choline/L-Proline is linked to the complex of PAZ_c04200 [opuA] + PAZ_c04180 [opuBD]/PAZ_c04190 [opuBD] + PAZ_c04170 [opuC] (relation type not given).
- Galactose oligosaccharide/Cyclomaltodextrin/Maltodextrin is linked to the complex of PAZ_c04090 [msmX] + malF + malE (relation type not given).
- Melibiose/Raffinose/Isomaltotriose is linked to PAZ_c04090 [msmX] (relation type not given).
- Mannitol/D-Sorbitol is linked to PAZ_c04090 [msmX] (relation type not given).
- D-Methionine is linked to the complex of metN + PAZ_c18350 [metI] + metQ (relation type not given).
- Sucrose/Maltose/alpha,alpha-Trehalose is linked to PAZ_c04090 [msmX] (relation type not given).
- Oligopeptide is linked to the complex of appF + oppD + oppC + oppB + oppA (relation type not given).
- alpha,alpha-Trehalose/Maltose is linked to the complex of yurM + PAZ_c17200 [thuF] + PAZ_c17190 [thuE] (relation type not given).
- N-Acetyl-D-glucosamine is linked to the complex of PAZ_c00920 [ngcG] + PAZ_c00910 [ngcF] + PAZ_c00900 [ngcE] (relation type not given).
- Glutathione is linked to PAZ_c19150 [gsiB] (relation type not given).
- Cellobiose is linked to the complex of PAZ_c04090 [msmX] + PAZ_c00590 [cebG] + PAZ_c00600 [cebF] + PAZ_c00610 [cebE] (relation type not given).
- Chitobiose is linked to the complex of araQ1/PAZ_c06440 [chiG] + lacF1/PAZ_c06430 [chiF] + PAZ_c06420 [chiE]/PAZ_c15310 [chiE] (relation type not given).
- alpha-1,5-L-Arabinobiose/alpha-1,5-L-Arabinotriose/alpha-1,5-L-Arabinotetraose is linked to PAZ_c04090 [msmX] (relation type not given).
- Chitobiose is linked to PAZ_c04090 [msmX] (relation type not given).
- D-Glucose/D-Mannose is linked to the complex of PAZ_c04090 [msmX] + PAZ_c20510 [gtsC] + PAZ_c20530 [gtsB] + PAZ_c20540 [gtsA] (relation type not given).
- Adenosine/Inosine/Uridine is linked to the complex of bmpA + yufQ + yufO + yufP (relation type not given).
- AI-2/D-Ribose/D-Xylose is linked to the complex of rbsA + rbsC + rbsB (relation type not given).
- Cobalt ion is linked to the complex of cbiQ + cbiM + cbiO + cbiN (relation type not given).
- Nickel is linked to the complex of cbiQ + cbiM + cbiO (relation type not given).
- Biotin is linked to the complex of PAZ_c14700 [bioN] + PAZ_c14710 [bioM] + PAZ_c14720 [bioY] (relation type not given).
- Biotin is linked to the complex of PAZ_c18890 [ecfT] + PAZ_c14720 [bioY] (relation type not given).

[Genes]
- modA (PAZ_c05290): molybdate-binding protein [K02020]
- modC (PAZ_c05300): molybdenum import ATP-binding protein ModC [K02017, K02018; EC 7.3.2.5]
- PAZ_c15620: transporter [K02002]
- PAZ_c21060: periplasmic binding protein of proline/glycine betaine transport system [K02002]
- proW (PAZ_c15630): glycine betaine/L-proline transport system permease protein ProW [K02001]
- proV (PAZ_c15640): glycine betaine/L-proline transport ATP binding subunit [K02000; EC 7.6.2.9]
- PAZ_c04170: putative substrate-binding protein [K05845]
- PAZ_c04180: ABC transporter-associated permease [K05846]
- PAZ_c04190: ABC transporter-associated permease [K05846]
- PAZ_c04200: putative ABC transporter ATP-binding subunit [K05847; EC 7.6.2.9]
- PAZ_c04090: ABC transporter ATP-binding protein [K10112; EC 7.5.2.-]
- malE (PAZ_c16390): maltose-binding periplasmic protein [K15770]
- malF (PAZ_c16400): maltose transport system permease protein MalF [K15771]
- PAZ_c17190: putative ABC transporter-binding protein [K10236]
- PAZ_c17200: putative ABC transporter permease protein y4oQ [K10237]
- yurM (PAZ_c17210): putative ABC transporter permease protein YurM [K10238]
- PAZ_c00900: periplasmic protein [K10200]
- PAZ_c00910: putative permease protein [K10201]
- PAZ_c00920: permease protein [K10202]
- PAZ_c00610: sugar ABC transporter substrate-binding protein [K10240]
- PAZ_c00600: sugar ABC transporter permease [K10241]
- PAZ_c00590: sugar ABC transporter permease [K10242]
- PAZ_c06420: putative sugar binding protein [K17244]
- PAZ_c15310: sugar transport system sugar-binding protein [K17244]
- PAZ_c06430: putative glycerol-3-phosphate ABC transporter [K17245]
- lacF1 (PAZ_c15320): lactose transport system permease protein LacF [K17245]
- PAZ_c06440: putative transport system permease protein [K17246]
- araQ1 (PAZ_c15330): L-arabinose transport system permease protein AraQ [K17246]
- bmpA (PAZ_c18060): basic membrane protein A [K07335]
- yufP (PAZ_c18040): ABC transporter permease protein YufP [K23535]
- yufQ (PAZ_c18030): ABC transporter permease protein YufQ [K23536]
- yufO (PAZ_c18050): ABC transporter ATP-binding protein YufO [K23537]
- PAZ_c20540: ABC transporter extracellular-binding protein [K17315]
- PAZ_c20530: putative ABC transporter permease protein [K17316]
- PAZ_c20510: putative ABC transporter permease protein [K17317]
- rbsB (PAZ_c00180): D-ribose-binding periplasmic protein precursor [K10439]
- rbsC (PAZ_c00170): ribose ABC transporter [K10440]
- rbsA (PAZ_c00160): ribose ABC transporter [K10441; EC 7.5.2.7]
- rbsD (PAZ_c00200): high affinity ribose transport protein RbsD [K06726; EC 5.4.99.62]
- pstS (PAZ_c03590): phosphate-binding protein PstS [K02040]
- pstC (PAZ_c03580): phosphate transport system permease protein PstC [K02037]
- pstA (PAZ_c03570): phosphate transport system permease protein PstA [K02038]
- pstB (PAZ_c03560): phosphate import ATP-binding protein PstB [K02036; EC 7.3.2.1]
- metQ (PAZ_c18330): putative D-methionine-binding lipoprotein MetQ [K02073]
- PAZ_c18350: transporter [K02072]
- metN (PAZ_c18340): methionine import ATP-binding protein MetN [K02071]
- oppA (PAZ_c22350): oligopeptide-binding protein OppA [K15580]
- oppB (PAZ_c22360): oligopeptide transport system permease protein OppB [K15581]
- oppC (PAZ_c22370): oligopeptide transport system permease protein OppC [K15582]
- oppD (PAZ_c22380): oligopeptide transport ATP-binding protein OppD [K15583]
- appF (PAZ_c22390): oligopeptide transport ATP-binding protein AppF [K10823]
- PAZ_c19150: extracellular solute-binding transport protein [K13889]
- cbiN (PAZ_c04440): cobalt transport protein CbiN [K02009]
- cbiM (PAZ_c04430): protein CbiM [K02007]
- cbiQ (PAZ_c04450): cobalt transport protein CbiQ [K02008]
- cbiO (PAZ_c04460): membrane associated cobalt transport protein CbiO [K02006]
- PAZ_c14720: putative BioY family protein [K03523]
- PAZ_c14700: transporter [K16783]
- PAZ_c14710: ABC-type transporter, ATPase component [K16784; EC 7.6.2.-]
- PAZ_c18890: transporter [K16785]
- ftsX (PAZ_c14200): cell division protein FtsX [K09811]
- ftsE (PAZ_c14210): cell division ATP-binding protein FtsE [K09812]
- PAZ_c21550: ABC transporter ATP-binding protein [K14698; EC 7.-.-.-]
- PAZ_c21540: putative ABC transport system [K14699; EC 7.-.-.-]
- PAZ_c01910: ABC-type transporter [K18887]
- PAZ_c01890: putative ABC transporter [K18888]
- cydC (PAZ_c01840): transport ATP-binding protein CydCD [K16012]
- cydD (PAZ_c01850): transport ATP-binding protein CydCD [K16013]
